One subsystem of EMBL GEMs Streptococcus pneumoniae R6, a genome-scale metabolic model of Streptococcus pneumoniae R6: 6 reactions and 5 genes.
The model file names no subsystems; reactions are grouped by the subsystem or pathway that their identifiers have in BiGG, VMH, KEGG or MetaCyc, so a group may be only a fragment of its pathway.

1. Tetrahydrodipicolinate acetyltransferase, EC 2.3.1.-, 2.3.1.89
   Acetyl-CoA + H2O + 2,3,4,5-Tetrahydrodipicolinate → CoA + N Acetyl L 2 amino 6 oxopimelate  (cytosol)
   Genes: NP_359498.1

2. Acetyl L L diaminopimelate aminotransferase
   L-Glutamate + N Acetyl L 2 amino 6 oxopimelate → 2-Oxoglutarate + N6 Acetyl LL 2 6 diaminopimelate  (cytosol)
   Genes: NP_357629.1

3. N6 acetyl LL 2 6 diaminoheptanedioate amidohydrolase
   H2O + N6 Acetyl LL 2 6 diaminopimelate ⇌ LL-2,6-Diaminoheptanedioate + Acetate  (cytosol)
   Genes: NP_359497.1

4. O succinylhomoserine lyase  methanethiol, EC 4.2.99.9
   O-Succinyl-L-homoserine + Methanethiol → H+ + L-Methionine + Succinate  (cytosol)
   Genes: NP_358970.1

5. L methionine R oxide  H2O2
   Hydrogen peroxide + L-Methionine → H2O + L methionine R oxide  (cytosol)
   Genes: NP_358810.1

6. L methionine R oxide reductase  trdrd
   Reduced thioredoxin + L methionine R oxide → H2O + L-Methionine + Oxidized thioredoxin  (cytosol)
   Genes: NP_358810.1

Subsystem: Amino acids and related molecules